Leptolyngbya_sp.O-77 (paromita98/RECONSTRUCTION-OF-GENOME-SCALE-METABOLIC-MODEL): factor 420 biosynthesis II (mycobacteria)
Organism: an organism or community that the file does not name
3 reactions and 2 genes.

- H2O + 2 S-Adenosyl-L-methionine + p-hydroxyphenylpyruvate + 4--1-D-Ribitylamino-5-aminouracil → 2 H+ + NH3 + 2 L-Methionine + Oxalate + 2 5'-Deoxyadenosine + 7,8-didemethyl-8-hydroxy-5-deazariboflavin in the cytosol. 4-hydroxyphenylpyruvate:5-amino-6-(D-ribitylamino)uracil 4-hydroxybenzyltransferase (EC 2.5.1.147, 2.5.1.77, 4.3.1.32), encoded by NZ_AP017367_1_4403479_4402550 or NZ_AP017367_1_608541_609650.
- S-Adenosyl-L-methionine + L-Tyrosine + 4--1-D-Ribitylamino-5-aminouracil → 2 H+ + L-Methionine + 5'-Deoxyadenosine + Iminoglycine + 1-({5-amino-5-[(4-hydroxyphenyl)methyl]-2,6-dioxo-1,2,5,6-tetrahydropyrimidin-4-yl}amino)-1-deoxy-D-ribitol in the cytosol. rxn42355_c0 (EC 2.5.1.147, 2.5.1.77, 4.3.1.32), encoded by NZ_AP017367_1_4403479_4402550 or NZ_AP017367_1_608541_609650.
- S-Adenosyl-L-methionine + 1-({5-amino-5-[(4-hydroxyphenyl)methyl]-2,6-dioxo-1,2,5,6-tetrahydropyrimidin-4-yl}amino)-1-deoxy-D-ribitol → NH3 + L-Methionine + 5'-Deoxyadenosine + 7,8-didemethyl-8-hydroxy-5-deazariboflavin in the cytosol. rxn43368_c0 (EC 2.5.1.147, 2.5.1.77, 4.3.1.32), encoded by NZ_AP017367_1_4403479_4402550 or NZ_AP017367_1_608541_609650.

Genes: NZ_AP017367_1_4403479_4402550, NZ_AP017367_1_608541_609650